Phenylalanine, tyrosine and tryptophan biosynthesis in Leminorella grimontii ATCC 33999 = DSM 5078
Subsystem of 1005999.13 (emmamglass/ProbioticsAndWomensHealth), a genome-scale metabolic model of Leminorella grimontii ATCC 33999 = DSM 5078. It holds 20 reactions and 31 genes.
The model file names no subsystems; reactions are grouped by the subsystem or pathway that their identifiers have in BiGG, VMH, KEGG or MetaCyc, so a group may be only a fragment of its pathway.
Gene identifiers with a prefix, such as lri:NCTC12151_01602, appear to be sequence matches in KEGG and can belong to other species.

- Oxaloacetate + Pretyrosine <=> L-Aspartate + Prephenate in the cytosol. L-arogenate:2-oxoglutarate aminotransferase (EC 2.6.1.57, 2.6.1.78), encoded by lri:NCTC12151_01602.
- H+ + Prephenate => H2O + CO2 + Phenylpyruvate in the cytosol. Prephenate Dehydratase (EC 4.2.1.51, 4.2.1.91), encoded by sall:SAZ_32270 or fva:FV113G1_16900 or bbay:A4V04_08065 or lne:FZC33_18180 or lri:NCTC12151_00836 or crz:D1345_09065 or ful:C4N20_13790 or lri:NCTC12151_00954.
- NAD + Prephenate => NADH + CO2 + p-hydroxyphenylpyruvate in the cytosol. Prephenate Dehydrogenase (EC 1.3.1.12), encoded by coq:D9V35_08255 or lri:NCTC12151_00923.
- Phosphoenolpyruvate + D-Erythrose4-phosphate + H2O => DAHP + Phosphate in the cytosol. Dahpsyn-Rxn.N (EC 2.5.1.54, 4.1.2.15), encoded by lri:NCTC12151_02168 or lri:NCTC12151_01720 or lri:NCTC12151_00922.
- DAHP => Phosphate + 5-Dehydroquinate in the cytosol. 3-Dehydroquinate-Synthase-Rxn.D (EC 4.2.3.4), encoded by lri:NCTC12151_00268.
- 5-Dehydroquinate <=> H2O + 3-Dehydroshikimate in the cytosol. 3-DEHYDROQUINATE-DEHYDRATASE-RXN (EC 4.2.1.10), encoded by lri:NCTC12151_02961 or puv:PUV_21100.
- NADP + Shikimate <=> 3-Dehydroshikimate + NADPH + H+ in the cytosol. Shikimate 5-Dehydrogenase (EC 1.1.1.25, 1.1.1.282), encoded by ptp:RCA23_c30470 or puv:PUV_21100 or lri:NCTC12151_00397.
- H+ + Pretyrosine => H2O + CO2 + L-Phenylalanine in the cytosol. L-Arogenate hydro-lyase (decarboxylating) (EC 4.2.1.51, 4.2.1.91), encoded by sall:SAZ_32270 or fva:FV113G1_16900 or bbay:A4V04_08065 or lne:FZC33_18180 or lri:NCTC12151_00836 or crz:D1345_09065 or ful:C4N20_13790 or lri:NCTC12151_00954.
- NAD + Pretyrosine => NADH + CO2 + L-Tyrosine in the cytosol. Arogenate dehydrogenase (EC 1.3.1.43, 1.3.1.79), encoded by coq:D9V35_08255.
- Shikimate + ATP <=> 3-phosphoshikimate + ADP + H+ in the cytosol. ATP:shikimate 3-phosphotransferase (EC 2.7.1.71), encoded by lri:NCTC12151_00267 or syn:sll1669.
- Phosphoenolpyruvate + 3-phosphoshikimate => Phosphate + 5-O--1-Carboxyvinyl-3-phosphoshikimate in the cytosol. 3-Phosphoshikimate 1-Carboxyvinyltransferase (EC 2.5.1.19), encoded by lri:NCTC12151_01420.
- 5-O--1-Carboxyvinyl-3-phosphoshikimate => Phosphate + Chorismate in the cytosol. Chorismate Synthase (EC 4.2.3.5), encoded by clap:NCTC11466_01257 or lri:NCTC12151_01155.
- Chorismate => Prephenate in the cytosol. Chorismate Mutase (EC 5.4.99.5), encoded by lri:NCTC12151_00923 or lri:NCTC12151_00954.
- L-Glutamine + Chorismate => Pyruvate + L-Glutamate + H+ + Anthranilate in the cytosol. ANS (EC 4.1.3.27), encoded by lri:NCTC12151_01933 or lri:NCTC12151_01934.
- Anthranilate + PRPP => N-5-phosphoribosyl-anthranilate + PPi + H+ in the cytosol. ANPRT (EC 2.4.2.18), encoded by daa:AKL17_1428 or prag:EKN56_08660.
- N-5-phosphoribosyl-anthranilate <=> 1-(2-carboxyphenylamino)-1-deoxyribulose 5-phosphate in the cytosol. Pra Isomerase (EC 5.3.1.24), encoded by lri:NCTC12151_01937.
- 1-(2-carboxyphenylamino)-1-deoxyribulose 5-phosphate + H+ => H2O + CO2 + Indoleglycerol phosphate in the cytosol. 1-(2-Carboxyphenylamino)-1-deoxy-D-ribulose-5-phosphate (EC 4.1.1.48), encoded by lri:NCTC12151_01937.
- Indoleglycerol phosphate <=> Glyceraldehyde3-phosphate + indol in the cytosol. (1S,2R)-1-C-(Indol-3-Yl)Glycerol 3-Phosphate D-Glyceraldehyde-3-Phosphate-Lyase (EC 4.1.2.8, 4.2.1.20), encoded by lri:NCTC12151_01938 or lri:NCTC12151_01939.
- L-Serine + indol => L-Tryptophan + H2O in the cytosol. L-Serine hydro-lyase (adding indoleglycerol-phosphate) (EC 4.2.1.122, 4.2.1.20), encoded by lri:NCTC12151_01938 or lri:NCTC12151_01939.
- NH3 + Chorismate => H2O + Pyruvate + H+ + Anthranilate in the cytosol. Chorismate Pyruvate-Lyase (Amino-Accepting; Anthranilate-Forming) (EC 4.1.3.27), encoded by lri:NCTC12151_01933 or lri:NCTC12151_01934.